A KEGG organism pathway
Organism: Clavibacter michiganensis subsp. insidiosus (Prokaryotes > Bacteria > Actinomycetota > Clavibacter)
Projected from a reference pathway through KEGG orthologs, so not all of it need apply to this organism.

Genes:
  VO01_13540: DNA-directed RNA polymerase subunit beta [K03043; EC 2.7.7.6]
  VO01_13535: DNA-directed RNA polymerase subunit beta' [K03046; EC 2.7.7.6]
  VO01_13295: DNA-directed RNA polymerase subunit alpha [K03040; EC 2.7.7.6]
  VO01_08135: DNA-directed RNA polymerase subunit omega [K03060; EC 2.7.7.6]

This pathway is RNA polymerase - Clavibacter michiganensis subsp. insidiosus.
KEGG pathway cmh03020
Class: Genetic Information Processing > Transcription
